One subsystem of Shewanella_sp_NWS_MAG_00001_testmultiplegenomes (TheMEMOLab/SalmonMicrobialGenomeAtlas_SMGA), a genome-scale metabolic model of an organism or community that the file does not name: 77 reactions and 72 genes.
The model file names no subsystems; reactions are grouped by the subsystem or pathway that their identifiers have in BiGG, VMH, KEGG or MetaCyc, so a group may be only a fragment of its pathway.

reaction | equation | compartment | EC | gene rule | PMID
ATP diphosphohydrolase diphosphate forming | ATP + H2O → 2 H+ + Diphosphate + AMP | cytosol | 3.6.1.8 | Shewanella_sp._NWS_MAG_00001__testmultiplegenomes.RAST.CDS.944 or Shewanella_sp._NWS_MAG_00001__testmultiplegenomes.RAST.CDS.2039 | -
ATP diphosphate lyase cyclizing 3 5 cyclic AMP forming | ATP → H+ + Diphosphate + CAMP | cytosol | 4.6.1.1 | Shewanella_sp._NWS_MAG_00001__testmultiplegenomes.RAST.CDS.825 or Shewanella_sp._NWS_MAG_00001__testmultiplegenomes.RAST.CDS.1508 | -
adenosine 3 5 phosphate 5 nucleotidohydrolase | H2O + CAMP ⇌ H+ + AMP | cytosol | 3.1.4.17, 3.1.4.53 | Shewanella_sp._NWS_MAG_00001__testmultiplegenomes.RAST.CDS.1273 | -
P1 P4 bis5 adenosyl tetraphosphate nucleotidebisphosphohydrolase | H2O + P1,P4-Bis(5'-adenosyl) tetraphosphate → 2 ADP | cytosol | 3.6.1.41 | Shewanella_sp._NWS_MAG_00001__testmultiplegenomes.RAST.CDS.1614 | -
ATP AMP phosphotransferase | ATP + H+ + AMP ⇌ 2 ADP | cytosol | 2.7.4.3 | Shewanella_sp._NWS_MAG_00001__testmultiplegenomes.RAST.CDS.3249 | -
ATP carbamate phosphotransferase | ATP + CO2 + Ammonium ⇌ 2 H+ + ADP + Carbamoyl phosphate | cytosol | 2.7.2.2 | Shewanella_sp._NWS_MAG_00001__testmultiplegenomes.RAST.CDS.1931 or Shewanella_sp._NWS_MAG_00001__testmultiplegenomes.RAST.CDS.1200 | -
Adenosine 5 monophosphate phosphohydrolase | H2O + AMP → Phosphate + Adenosine | cytosol | 3.1.3.5 | Shewanella_sp._NWS_MAG_00001__testmultiplegenomes.RAST.CDS.2993 or (Shewanella_sp._NWS_MAG_00001__testmultiplegenomes.RAST.CDS.1879 or Shewanella_sp._NWS_MAG_00001__testmultiplegenomes.RAST.CDS.246) | -
Adenosine aminohydrolase | H2O + H+ + Adenosine → Ammonium + Inosine | cytosol | 3.5.4.4 | Shewanella_sp._NWS_MAG_00001__testmultiplegenomes.RAST.CDS.1985 | -
ATP inosine 5 phosphotransferase | ATP + Inosine → H+ + ADP + IMP | cytosol | 2.7.1.73 | Shewanella_sp._NWS_MAG_00001__testmultiplegenomes.RAST.CDS.1438 | -
Inosine 5 monophosphate phosphohydrolase | H2O + IMP → Phosphate + Inosine | cytosol | 3.1.3.5, 3.1.3.99 | Shewanella_sp._NWS_MAG_00001__testmultiplegenomes.RAST.CDS.2993 or (Shewanella_sp._NWS_MAG_00001__testmultiplegenomes.RAST.CDS.246 or Shewanella_sp._NWS_MAG_00001__testmultiplegenomes.RAST.CDS.1879) or Shewanella_sp._NWS_MAG_00001__testmultiplegenomes.RAST.CDS.2993 | -
inosine phosphate alpha D ribosyltransferase | Phosphate + Inosine ⇌ Alpha-D-Ribose 1-phosphate + Hypoxanthine | cytosol | 2.4.2.1, 2.4.2.15 | Shewanella_sp._NWS_MAG_00001__testmultiplegenomes.RAST.CDS.2022 or Shewanella_sp._NWS_MAG_00001__testmultiplegenomes.RAST.CDS.384 | -
IMP diphosphate phospho D ribosyltransferase | 5-Phospho-alpha-D-ribose 1-diphosphate + Hypoxanthine → H+ + Diphosphate + IMP | cytosol | 2.4.2.8 | Shewanella_sp._NWS_MAG_00001__testmultiplegenomes.RAST.CDS.3044 or Shewanella_sp._NWS_MAG_00001__testmultiplegenomes.RAST.CDS.536 | -
IMP 1 2 hydrolase decyclizing | H2O + IMP ⇌ 5-Formamido-1-(5-phospho-D-ribosyl)imidazole-4-carboxamide | cytosol | 2.1.2.3, 3.5.4.10 | Shewanella_sp._NWS_MAG_00001__testmultiplegenomes.RAST.CDS.2341 or Shewanella_sp._NWS_MAG_00001__testmultiplegenomes.RAST.CDS.2963 | -
10 Formyltetrahydrofolate 5 phosphoribosyl 5 amino 4 imidazolecarboxamide formyltransferase | 10-Formyltetrahydrofolate + 5-Amino-1-(5-Phospho-D-ribosyl)imidazole-4-carboxamide ⇌ 5,6,7,8-Tetrahydrofolate + 5-Formamido-1-(5-phospho-D-ribosyl)imidazole-4-carboxamide | cytosol | 2.1.2.3 | Shewanella_sp._NWS_MAG_00001__testmultiplegenomes.RAST.CDS.2963 or Shewanella_sp._NWS_MAG_00001__testmultiplegenomes.RAST.CDS.2341 | -
10 Formyltetrahydrofolate 5 phosphoribosylglycinamide formyltransferase | 10-Formyltetrahydrofolate + N1-(5-Phospho-D-ribosyl)glycinamide ⇌ H+ + 5,6,7,8-Tetrahydrofolate + N2-Formyl-N1-(5-phospho-D-ribosyl)glycinamide | cytosol | 2.1.2.2 | Shewanella_sp._NWS_MAG_00001__testmultiplegenomes.RAST.CDS.2268 | -
5 Phosphoribosylformylglycinamide L glutamine amido ligase ADP forming | ATP + H2O + L-Glutamine + N2-Formyl-N1-(5-phospho-D-ribosyl)glycinamide → H+ + ADP + Phosphate + L-Glutamate + 2-(Formamido)-N1-(5-phospho-D-ribosyl)acetamidine | cytosol | 6.3.5.3 | Shewanella_sp._NWS_MAG_00001__testmultiplegenomes.RAST.CDS.1041 and Shewanella_sp._NWS_MAG_00001__testmultiplegenomes.RAST.CDS.1041 | -
2 Formamido N1 5 phosphoribosylacetamidine cyclo ligase ADP forming | ATP + 2-(Formamido)-N1-(5-phospho-D-ribosyl)acetamidine → H+ + ADP + Phosphate + 5-amino-1-(5-phospho-D-ribosyl)imidazole | cytosol | 6.3.3.1 | Shewanella_sp._NWS_MAG_00001__testmultiplegenomes.RAST.CDS.2269 | -
5 amino 1 5 phospho D ribosylimidazole carbon dioxide ligase ADP forming | ATP + Bicarbonate + 5-amino-1-(5-phospho-D-ribosyl)imidazole → H+ + ADP + Phosphate + 5-phosphoribosyl-5-carboxyaminoimidazole | cytosol | 6.3.4.18 | Shewanella_sp._NWS_MAG_00001__testmultiplegenomes.RAST.CDS.34 or Shewanella_sp._NWS_MAG_00001__testmultiplegenomes.RAST.CDS.902 | -
5 carboxyamino 1 5 phospho D ribosylimidazole carboxymutase | 5-phosphoribosyl-5-carboxyaminoimidazole ⇌ 5-amino-1-(5-phospho-D-ribosyl)imidazole-4-carboxylate | cytosol | 5.4.99.18 | Shewanella_sp._NWS_MAG_00001__testmultiplegenomes.RAST.CDS.35 or Shewanella_sp._NWS_MAG_00001__testmultiplegenomes.RAST.CDS.901 | -
1 5 Phosphoribosyl 5 amino 4 carboxyimidazole L aspartate ligase ADP forming | ATP + L-Aspartate + 5-amino-1-(5-phospho-D-ribosyl)imidazole-4-carboxylate → H+ + ADP + Phosphate + (S)-2-[5-Amino-1-(5-phospho-D-ribosyl)imidazole-4-carboxamido]succinate | cytosol | 6.3.2.6 | Shewanella_sp._NWS_MAG_00001__testmultiplegenomes.RAST.CDS.2454 | -
1 5 Phosphoribosyl 5 amino 4 N succinocarboxamide imidazole AMP lyase | (S)-2-[5-Amino-1-(5-phospho-D-ribosyl)imidazole-4-carboxamido]succinate ⇌ H+ + Fumarate + 5-Amino-1-(5-Phospho-D-ribosyl)imidazole-4-carboxamide | cytosol | 4.3.2.2 | Shewanella_sp._NWS_MAG_00001__testmultiplegenomes.RAST.CDS.1993 | -
1 5 Phosphoribosyl 5 amino 4 imidazolecarboxamide pyrophosphate phosphoribosyltransferase | H+ + Diphosphate + 5-Amino-1-(5-Phospho-D-ribosyl)imidazole-4-carboxamide ⇌ 5-Phospho-alpha-D-ribose 1-diphosphate + 5a4icamide | cytosol | 2.4.2.7 | Shewanella_sp._NWS_MAG_00001__testmultiplegenomes.RAST.CDS.229 | -
AMP diphosphate phospho D ribosyltransferase | 5-Phospho-alpha-D-ribose 1-diphosphate + Adenine → H+ + Diphosphate + AMP | cytosol | 2.4.2.7, 2.4.2.8 | Shewanella_sp._NWS_MAG_00001__testmultiplegenomes.RAST.CDS.229 | -
5 phosphoribosylamine diphosphate phospho alpha D ribosyltransferase glutamate amidating | H2O + L-Glutamine + 5-Phospho-alpha-D-ribose 1-diphosphate → H+ + Diphosphate + L-Glutamate + 5-Phospho-beta-D-ribosylamine | cytosol | 2.4.2.14 | Shewanella_sp._NWS_MAG_00001__testmultiplegenomes.RAST.CDS.1497 | -
5 Phospho D ribosylamine glycine ligase ADP forming | ATP + Glycine + 5-Phospho-beta-D-ribosylamine → H+ + ADP + Phosphate + N1-(5-Phospho-D-ribosyl)glycinamide | cytosol | 6.3.4.13 | Shewanella_sp._NWS_MAG_00001__testmultiplegenomes.RAST.CDS.2340 | -
GMP diphosphate 5 phospho alpha D ribosyltransferase | 5-Phospho-alpha-D-ribose 1-diphosphate + Guanine → H+ + Diphosphate + GMP | cytosol | 2.4.2.22, 2.4.2.7, 2.4.2.8 | Shewanella_sp._NWS_MAG_00001__testmultiplegenomes.RAST.CDS.536 or Shewanella_sp._NWS_MAG_00001__testmultiplegenomes.RAST.CDS.3044 | -
ATP GMP phosphotransferase | ATP + H+ + GMP ⇌ ADP + GDP | cytosol | 2.7.4.8 | Shewanella_sp._NWS_MAG_00001__testmultiplegenomes.RAST.CDS.847 | -
Guanosine 5 monophosphate phosphohydrolase | H2O + GMP → Phosphate + Guanosine | cytosol | 3.1.3.5 | Shewanella_sp._NWS_MAG_00001__testmultiplegenomes.RAST.CDS.2993 or (Shewanella_sp._NWS_MAG_00001__testmultiplegenomes.RAST.CDS.246 or Shewanella_sp._NWS_MAG_00001__testmultiplegenomes.RAST.CDS.1879) or Shewanella_sp._NWS_MAG_00001__testmultiplegenomes.RAST.CDS.2993 | -
ATP guanosine 5 phosphotransferase | ATP + Guanosine → H+ + ADP + GMP | cytosol | 2.7.1.73 | Shewanella_sp._NWS_MAG_00001__testmultiplegenomes.RAST.CDS.1438 | -
guanosine phosphate alpha D ribosyltransferase | Phosphate + Guanosine ⇌ Alpha-D-Ribose 1-phosphate + Guanine | cytosol | 2.4.2.1, 2.4.2.15 | Shewanella_sp._NWS_MAG_00001__testmultiplegenomes.RAST.CDS.2022 or Shewanella_sp._NWS_MAG_00001__testmultiplegenomes.RAST.CDS.384 | -
Guanine aminohydrolase | H2O + H+ + Guanine → Ammonium + Xanthine | cytosol | 3.5.4.3 | Shewanella_sp._NWS_MAG_00001__testmultiplegenomes.RAST.CDS.1097 or Shewanella_sp._NWS_MAG_00001__testmultiplegenomes.RAST.CDS.1050 | -
hypoxanthine NAD plus oxidoreductase | H2O + Nicotinamide adenine dinucleotide + Hypoxanthine ⇌ H+ + Nicotinamide adenine dinucleotide - reduced + Xanthine | cytosol | 1.17.1.4 | (Shewanella_sp._NWS_MAG_00001__testmultiplegenomes.RAST.CDS.1384 or Shewanella_sp._NWS_MAG_00001__testmultiplegenomes.RAST.CDS.2428 or Shewanella_sp._NWS_MAG_00001__testmultiplegenomes.RAST.CDS.2839) or (Shewanella_sp._NWS_MAG_00001__testmultiplegenomes.RAST.CDS.2429 or Shewanella_sp._NWS_MAG_00001__testmultiplegenomes.RAST.CDS.2838 or Shewanella_sp._NWS_MAG_00001__testmultiplegenomes.RAST.CDS.1383) or (Shewanella_sp._NWS_MAG_00001__testmultiplegenomes.RAST.CDS.1382 or Shewanella_sp._NWS_MAG_00001__testmultiplegenomes.RAST.CDS.2838) | -
xanthine NAD plus oxidoreductase | H2O + Nicotinamide adenine dinucleotide + Xanthine → H+ + Nicotinamide adenine dinucleotide - reduced + Urate | cytosol | 1.1.1.204, 1.17.1.4 | (Shewanella_sp._NWS_MAG_00001__testmultiplegenomes.RAST.CDS.2429 or Shewanella_sp._NWS_MAG_00001__testmultiplegenomes.RAST.CDS.2838 or Shewanella_sp._NWS_MAG_00001__testmultiplegenomes.RAST.CDS.1383) and (Shewanella_sp._NWS_MAG_00001__testmultiplegenomes.RAST.CDS.2839 or Shewanella_sp._NWS_MAG_00001__testmultiplegenomes.RAST.CDS.2428 or Shewanella_sp._NWS_MAG_00001__testmultiplegenomes.RAST.CDS.1384) and (Shewanella_sp._NWS_MAG_00001__testmultiplegenomes.RAST.CDS.1382 or Shewanella_sp._NWS_MAG_00001__testmultiplegenomes.RAST.CDS.2838) | -
Xanthosine orthophosphate ribosyltransferase | Phosphate + Xanthosine ⇌ Alpha-D-Ribose 1-phosphate + Xanthine | cytosol | 2.4.2.-, 2.4.2.1 | Shewanella_sp._NWS_MAG_00001__testmultiplegenomes.RAST.CDS.2022 or Shewanella_sp._NWS_MAG_00001__testmultiplegenomes.RAST.CDS.384 | -
Adenosine phosphate alpha D ribosyltransferase | Phosphate + Adenosine ⇌ Adenine + Alpha-D-Ribose 1-phosphate | cytosol | 2.4.2.1 | Shewanella_sp._NWS_MAG_00001__testmultiplegenomes.RAST.CDS.2022 or Shewanella_sp._NWS_MAG_00001__testmultiplegenomes.RAST.CDS.384 | -
Deoxyadenosine orthophosphate ribosyltransferase | Phosphate + Deoxyadenosine ⇌ Adenine + 2-Deoxy-D-ribose 1-phosphate | cytosol | 2.4.2.1 | Shewanella_sp._NWS_MAG_00001__testmultiplegenomes.RAST.CDS.2022 or Shewanella_sp._NWS_MAG_00001__testmultiplegenomes.RAST.CDS.384 | -
Deoxyguanosine orthophosphate ribosyltransferase | Phosphate + Deoxyguanosine ⇌ Guanine + 2-Deoxy-D-ribose 1-phosphate | cytosol | 2.4.2.1, 2.4.2.4 | Shewanella_sp._NWS_MAG_00001__testmultiplegenomes.RAST.CDS.384 or Shewanella_sp._NWS_MAG_00001__testmultiplegenomes.RAST.CDS.2022 | -
Deoxyinosine orthophosphate ribosyltransferase | Phosphate + Deoxyinosine ⇌ Hypoxanthine + 2-Deoxy-D-ribose 1-phosphate | cytosol | 2.4.2.1, 2.4.2.4 | Shewanella_sp._NWS_MAG_00001__testmultiplegenomes.RAST.CDS.384 or Shewanella_sp._NWS_MAG_00001__testmultiplegenomes.RAST.CDS.2022 | -
N6 1 2 dicarboxyethylAMP AMP lyase fumarate forming | N6-(1,2-Dicarboxyethyl)-AMP ⇌ AMP + Fumarate | cytosol | 4.3.2.2 | Shewanella_sp._NWS_MAG_00001__testmultiplegenomes.RAST.CDS.1993 or Shewanella_sp._NWS_MAG_00001__testmultiplegenomes.RAST.CDS.1993 | -
IMP NAD plus oxidoreductase | H2O + Nicotinamide adenine dinucleotide + IMP ⇌ H+ + Nicotinamide adenine dinucleotide - reduced + Xanthosine 5'-phosphate | cytosol | 1.1.1.205 | Shewanella_sp._NWS_MAG_00001__testmultiplegenomes.RAST.CDS.2237 | -
Xanthosine 5 phosphate L glutamine amido ligase AMP forming | ATP + H2O + L-Glutamine + Xanthosine 5'-phosphate → 3 H+ + Diphosphate + AMP + L-Glutamate + GMP | cytosol | 6.3.5.2 | Shewanella_sp._NWS_MAG_00001__testmultiplegenomes.RAST.CDS.2238 or Shewanella_sp._NWS_MAG_00001__testmultiplegenomes.RAST.CDS.2238 | -
Xanthosine 5 phosphate phosphohydrolase | H2O + Xanthosine 5'-phosphate → Phosphate + Xanthosine | cytosol | 3.1.3.5 | Shewanella_sp._NWS_MAG_00001__testmultiplegenomes.RAST.CDS.2993 or (Shewanella_sp._NWS_MAG_00001__testmultiplegenomes.RAST.CDS.1879 or Shewanella_sp._NWS_MAG_00001__testmultiplegenomes.RAST.CDS.246) or Shewanella_sp._NWS_MAG_00001__testmultiplegenomes.RAST.CDS.2993 | -
IMP L aspartate ligase GDP forming | GTP + L-Aspartate + IMP → 2 H+ + Phosphate + GDP + N6-(1,2-Dicarboxyethyl)-AMP | cytosol | 6.3.4.4 | Shewanella_sp._NWS_MAG_00001__testmultiplegenomes.RAST.CDS.735 | -
ATP GDP phosphotransferase | ATP + GDP ⇌ ADP + GTP | cytosol | 2.7.4.6 | Shewanella_sp._NWS_MAG_00001__testmultiplegenomes.RAST.CDS.12 | -
GTP phosphohydrolase | H2O + GTP → H+ + Phosphate + GDP | cytosol | 3.6.1.15, 3.6.1.5, 3.6.5.1 | Shewanella_sp._NWS_MAG_00001__testmultiplegenomes.RAST.CDS.936 | -
GTP diphosphohydrolase diphosphate forming | H2O + GTP → 2 H+ + Diphosphate + GMP | cytosol | 3.6.1.19, 3.6.1.8 | Shewanella_sp._NWS_MAG_00001__testmultiplegenomes.RAST.CDS.944 | -
ATP GTP 3 diphosphotransferase | ATP + GTP → 2 H+ + AMP + Guanosine 3'-diphosphate 5'-triphosphate | cytosol | 2.7.6.5 | Shewanella_sp._NWS_MAG_00001__testmultiplegenomes.RAST.CDS.943 or Shewanella_sp._NWS_MAG_00001__testmultiplegenomes.RAST.CDS.845 | -
guanosine 3 diphosphate 5 triphosphate 5 phosphohydrolase | H2O + Guanosine 3'-diphosphate 5'-triphosphate → H+ + Phosphate + Guanosine 3',5'-bis(diphosphate) | cytosol | 3.6.1.11, 3.6.1.40 | Shewanella_sp._NWS_MAG_00001__testmultiplegenomes.RAST.CDS.1878 | -
guanosine 3 5 bisdiphosphate 3 diphosphohydrolase | H2O + Guanosine 3',5'-bis(diphosphate) → Diphosphate + GDP | cytosol | 3.1.7.2 | Shewanella_sp._NWS_MAG_00001__testmultiplegenomes.RAST.CDS.845 | -
GTP pyruvate 2 O phosphotransferase | Pyruvate + GTP → H+ + Phosphoenolpyruvate + GDP | cytosol | 2.7.1.40 | Shewanella_sp._NWS_MAG_00001__testmultiplegenomes.RAST.CDS.2700 | -
dATP pyruvate 2 O phosphotransferase | Pyruvate + DATP ⇌ H+ + Phosphoenolpyruvate + DADP | cytosol | 2.7.1.40 | Shewanella_sp._NWS_MAG_00001__testmultiplegenomes.RAST.CDS.2700 | -
ATP dADP phosphotransferase | ATP + DADP ⇌ ADP + DATP | cytosol | 2.7.4.6 | Shewanella_sp._NWS_MAG_00001__testmultiplegenomes.RAST.CDS.12 | -
ATP dAMP phosphotransferase | ATP + H+ + DAMP ⇌ ADP + DADP | cytosol | 2.7.4.11, 2.7.4.3 | Shewanella_sp._NWS_MAG_00001__testmultiplegenomes.RAST.CDS.3249 | -
dGTP pyruvate 2 O phosphotransferase | Pyruvate + DGTP ⇌ H+ + Phosphoenolpyruvate + DGDP | cytosol | 2.7.1.40 | Shewanella_sp._NWS_MAG_00001__testmultiplegenomes.RAST.CDS.2700 | -
ATP dGDP phosphotransferase | ATP + DGDP ⇌ ADP + DGTP | cytosol | 2.7.4.6 | Shewanella_sp._NWS_MAG_00001__testmultiplegenomes.RAST.CDS.12 | -
2 Deoxyguanosine 5 triphosphate diphosphohydrolase | H2O + DGTP → 2 H+ + Diphosphate + DGMP | cytosol | 3.6.1.-, 3.6.1.19 | Shewanella_sp._NWS_MAG_00001__testmultiplegenomes.RAST.CDS.944 | -
2 Deoxyguanosine 5 monophosphate phosphohydrolase | H2O + DGMP → Phosphate + Deoxyguanosine | cytosol | 3.1.3.5 | Shewanella_sp._NWS_MAG_00001__testmultiplegenomes.RAST.CDS.2993 or Shewanella_sp._NWS_MAG_00001__testmultiplegenomes.RAST.CDS.2993 or (Shewanella_sp._NWS_MAG_00001__testmultiplegenomes.RAST.CDS.246 or Shewanella_sp._NWS_MAG_00001__testmultiplegenomes.RAST.CDS.1879) | -
ATP dGMP phosphotransferase | ATP + H+ + DGMP ⇌ ADP + DGDP | cytosol | 2.7.4.12, 2.7.4.8 | Shewanella_sp._NWS_MAG_00001__testmultiplegenomes.RAST.CDS.847 | -
ATP sulfate adenylyltransferase | ATP + Sulfate ⇌ Diphosphate + Adenosine 5'-phosphosulfate | cytosol | 2.7.7.4 | Shewanella_sp._NWS_MAG_00001__testmultiplegenomes.RAST.CDS.456 or Shewanella_sp._NWS_MAG_00001__testmultiplegenomes.RAST.CDS.457 | -
ATP adenylylsulfate 3 phosphotransferase | ATP + Adenosine 5'-phosphosulfate → H+ + ADP + 3'-Phosphoadenylyl sulfate | cytosol | 2.7.1.25 | Shewanella_sp._NWS_MAG_00001__testmultiplegenomes.RAST.CDS.459 | -
ATP IDP phosphotransferase | ATP + IDP ⇌ ADP + ITP | cytosol | 2.7.4.6 | Shewanella_sp._NWS_MAG_00001__testmultiplegenomes.RAST.CDS.12 | -
ADP ribose ribophosphohydrolase | H2O + ADPribose → 2 H+ + AMP + Alpha-D-Ribose 5-phosphate | cytosol | 3.6.1.-, 3.6.1.13, 3.6.1.21 | Shewanella_sp._NWS_MAG_00001__testmultiplegenomes.RAST.CDS.1275 | -
2 Deoxyadenosine 5 monophosphate phosphohydrolase | H2O + DAMP → Phosphate + Deoxyadenosine | cytosol | 3.1.3.5 | (Shewanella_sp._NWS_MAG_00001__testmultiplegenomes.RAST.CDS.246 or Shewanella_sp._NWS_MAG_00001__testmultiplegenomes.RAST.CDS.1879) or Shewanella_sp._NWS_MAG_00001__testmultiplegenomes.RAST.CDS.2993 or Shewanella_sp._NWS_MAG_00001__testmultiplegenomes.RAST.CDS.2993 | -
Deoxyadenosine aminohydrolase | H2O + H+ + Deoxyadenosine → Ammonium + Deoxyinosine | cytosol | 3.5.4.4 | Shewanella_sp._NWS_MAG_00001__testmultiplegenomes.RAST.CDS.1985 | -
Allantoate amidinohydrolase | H2O + Allantoate ⇌ Urea + (-)-Ureidoglycolate | cytosol | 3.5.3.4 | Shewanella_sp._NWS_MAG_00001__testmultiplegenomes.RAST.CDS.2006 | -
S ureidoglycolate urea lyase glyoxylate forming | (-)-Ureidoglycolate ⇌ Urea + Glyoxylate | cytosol | 4.3.2.3 | Shewanella_sp._NWS_MAG_00001__testmultiplegenomes.RAST.CDS.2005 | -
Urea amidohydrolase | H2O + 2 H+ + Urea → CO2 + 2 Ammonium | cytosol | 3.5.1.5 | (Shewanella_sp._NWS_MAG_00001__testmultiplegenomes.RAST.CDS.2076 and Shewanella_sp._NWS_MAG_00001__testmultiplegenomes.RAST.CDS.2077 and Shewanella_sp._NWS_MAG_00001__testmultiplegenomes.RAST.CDS.2079 and Shewanella_sp._NWS_MAG_00001__testmultiplegenomes.RAST.CDS.2078) or (Shewanella_sp._NWS_MAG_00001__testmultiplegenomes.RAST.CDS.2074 and Shewanella_sp._NWS_MAG_00001__testmultiplegenomes.RAST.CDS.2073 and Shewanella_sp._NWS_MAG_00001__testmultiplegenomes.RAST.CDS.2075) | -
ATP dIDP phosphotransferase | ATP + DIDP; 2'-deoxyinosine-5'-diphosphate(3-) ⇌ ADP + DITP(4-) | cytosol | 2.7.4.6 | Shewanella_sp._NWS_MAG_00001__testmultiplegenomes.RAST.CDS.12 | -
2 3 Cyclic AMP 3 nucleotidohydrolase | H2O + 2',3'-Cyclic AMP → H+ + 3 AMP | cytosol | 3.1.4.16 | Shewanella_sp._NWS_MAG_00001__testmultiplegenomes.RAST.CDS.359 | -
2 3 Cyclic GMP 3 nucleotidohydrolase | H2O + 2',3'-Cyclic GMP → H+ + Guanosine 3 phosphate | cytosol | 3.1.4.16 | Shewanella_sp._NWS_MAG_00001__testmultiplegenomes.RAST.CDS.359 | -
5 hydroxyisourate amidohydrolase | H2O + 5-Hydroxyisourate → H+ + 5hxudidzcba | cytosol | 3.5.2.17 | Shewanella_sp._NWS_MAG_00001__testmultiplegenomes.RAST.CDS.2009 | -
R06605 | 5hxudidzcba → CO2 + alltn_R | cytosol | - | unknown gene | -
RXN 6201x | H+ + 5hxudidzcba → CO2 + (S)-(+)-allantoin | cytosol | 4.1.1.97 | Shewanella_sp._NWS_MAG_00001__testmultiplegenomes.RAST.CDS.2007 | -
2 Deoxyadenosine 5 diphosphate oxidized thioredoxin 2 oxidoreductase | ADP + Reduced thioredoxin → H2O + DADP + Oxidized thioredoxin | cytosol | 1.17.4.1 | Shewanella_sp._NWS_MAG_00001__testmultiplegenomes.RAST.CDS.1053 or Shewanella_sp._NWS_MAG_00001__testmultiplegenomes.RAST.CDS.1052 | -
2 Deoxyadenosine 5 triphosphate oxydized thioredoxin 2 oxidoreductase | ATP + Reduced thioredoxin → H2O + DATP + Oxidized thioredoxin | cytosol | 1.17.4.2 | Shewanella_sp._NWS_MAG_00001__testmultiplegenomes.RAST.CDS.2483 or Shewanella_sp._NWS_MAG_00001__testmultiplegenomes.RAST.CDS.2756 | -
2 Deoxyguanosine 5 diphosphate oxidized thioredoxin 2 oxidoreductase | GDP + Reduced thioredoxin → H2O + DGDP + Oxidized thioredoxin | cytosol | 1.17.4.1 | Shewanella_sp._NWS_MAG_00001__testmultiplegenomes.RAST.CDS.1876 or Shewanella_sp._NWS_MAG_00001__testmultiplegenomes.RAST.CDS.1053 or Shewanella_sp._NWS_MAG_00001__testmultiplegenomes.RAST.CDS.1052 | -
2 Deoxyguanosine 5 triphosphate oxydized thioredoxin 2 oxidoreductase | GTP + Reduced thioredoxin → H2O + DGTP + Oxidized thioredoxin | cytosol | 1.17.4.2 | Shewanella_sp._NWS_MAG_00001__testmultiplegenomes.RAST.CDS.2756 or Shewanella_sp._NWS_MAG_00001__testmultiplegenomes.RAST.CDS.2483 | -

Genes: Shewanella_sp._NWS_MAG_00001__testmultiplegenomes.RAST.CDS.944, Shewanella_sp._NWS_MAG_00001__testmultiplegenomes.RAST.CDS.2039, Shewanella_sp._NWS_MAG_00001__testmultiplegenomes.RAST.CDS.825, Shewanella_sp._NWS_MAG_00001__testmultiplegenomes.RAST.CDS.1508, Shewanella_sp._NWS_MAG_00001__testmultiplegenomes.RAST.CDS.1614, Shewanella_sp._NWS_MAG_00001__testmultiplegenomes.RAST.CDS.3249, Shewanella_sp._NWS_MAG_00001__testmultiplegenomes.RAST.CDS.2076, Shewanella_sp._NWS_MAG_00001__testmultiplegenomes.RAST.CDS.2077, Shewanella_sp._NWS_MAG_00001__testmultiplegenomes.RAST.CDS.2079, Shewanella_sp._NWS_MAG_00001__testmultiplegenomes.RAST.CDS.2078, Shewanella_sp._NWS_MAG_00001__testmultiplegenomes.RAST.CDS.2074, Shewanella_sp._NWS_MAG_00001__testmultiplegenomes.RAST.CDS.2073, Shewanella_sp._NWS_MAG_00001__testmultiplegenomes.RAST.CDS.2075, Shewanella_sp._NWS_MAG_00001__testmultiplegenomes.RAST.CDS.1931, Shewanella_sp._NWS_MAG_00001__testmultiplegenomes.RAST.CDS.1200, Shewanella_sp._NWS_MAG_00001__testmultiplegenomes.RAST.CDS.2993, Shewanella_sp._NWS_MAG_00001__testmultiplegenomes.RAST.CDS.1879, Shewanella_sp._NWS_MAG_00001__testmultiplegenomes.RAST.CDS.246, Shewanella_sp._NWS_MAG_00001__testmultiplegenomes.RAST.CDS.229, Shewanella_sp._NWS_MAG_00001__testmultiplegenomes.RAST.CDS.1273, Shewanella_sp._NWS_MAG_00001__testmultiplegenomes.RAST.CDS.12, Shewanella_sp._NWS_MAG_00001__testmultiplegenomes.RAST.CDS.847, Shewanella_sp._NWS_MAG_00001__testmultiplegenomes.RAST.CDS.936, Shewanella_sp._NWS_MAG_00001__testmultiplegenomes.RAST.CDS.845, Shewanella_sp._NWS_MAG_00001__testmultiplegenomes.RAST.CDS.943, Shewanella_sp._NWS_MAG_00001__testmultiplegenomes.RAST.CDS.2700, Shewanella_sp._NWS_MAG_00001__testmultiplegenomes.RAST.CDS.459, Shewanella_sp._NWS_MAG_00001__testmultiplegenomes.RAST.CDS.456, Shewanella_sp._NWS_MAG_00001__testmultiplegenomes.RAST.CDS.457, Shewanella_sp._NWS_MAG_00001__testmultiplegenomes.RAST.CDS.2005, Shewanella_sp._NWS_MAG_00001__testmultiplegenomes.RAST.CDS.1275, Shewanella_sp._NWS_MAG_00001__testmultiplegenomes.RAST.CDS.1497, Shewanella_sp._NWS_MAG_00001__testmultiplegenomes.RAST.CDS.1993, Shewanella_sp._NWS_MAG_00001__testmultiplegenomes.RAST.CDS.2341, Shewanella_sp._NWS_MAG_00001__testmultiplegenomes.RAST.CDS.2963, Shewanella_sp._NWS_MAG_00001__testmultiplegenomes.RAST.CDS.2237, Shewanella_sp._NWS_MAG_00001__testmultiplegenomes.RAST.CDS.1438, Shewanella_sp._NWS_MAG_00001__testmultiplegenomes.RAST.CDS.3044, Shewanella_sp._NWS_MAG_00001__testmultiplegenomes.RAST.CDS.536, Shewanella_sp._NWS_MAG_00001__testmultiplegenomes.RAST.CDS.735, Shewanella_sp._NWS_MAG_00001__testmultiplegenomes.RAST.CDS.2238, Shewanella_sp._NWS_MAG_00001__testmultiplegenomes.RAST.CDS.1985, Shewanella_sp._NWS_MAG_00001__testmultiplegenomes.RAST.CDS.2022, Shewanella_sp._NWS_MAG_00001__testmultiplegenomes.RAST.CDS.384, Shewanella_sp._NWS_MAG_00001__testmultiplegenomes.RAST.CDS.1097, Shewanella_sp._NWS_MAG_00001__testmultiplegenomes.RAST.CDS.1050, Shewanella_sp._NWS_MAG_00001__testmultiplegenomes.RAST.CDS.1384, Shewanella_sp._NWS_MAG_00001__testmultiplegenomes.RAST.CDS.2428, Shewanella_sp._NWS_MAG_00001__testmultiplegenomes.RAST.CDS.2839, Shewanella_sp._NWS_MAG_00001__testmultiplegenomes.RAST.CDS.2429, Shewanella_sp._NWS_MAG_00001__testmultiplegenomes.RAST.CDS.2838, Shewanella_sp._NWS_MAG_00001__testmultiplegenomes.RAST.CDS.1383, Shewanella_sp._NWS_MAG_00001__testmultiplegenomes.RAST.CDS.1382, Shewanella_sp._NWS_MAG_00001__testmultiplegenomes.RAST.CDS.2006, Shewanella_sp._NWS_MAG_00001__testmultiplegenomes.RAST.CDS.1878, Shewanella_sp._NWS_MAG_00001__testmultiplegenomes.RAST.CDS.359, Shewanella_sp._NWS_MAG_00001__testmultiplegenomes.RAST.CDS.2340, Shewanella_sp._NWS_MAG_00001__testmultiplegenomes.RAST.CDS.2269, Shewanella_sp._NWS_MAG_00001__testmultiplegenomes.RAST.CDS.2268, Shewanella_sp._NWS_MAG_00001__testmultiplegenomes.RAST.CDS.1041, Shewanella_sp._NWS_MAG_00001__testmultiplegenomes.RAST.CDS.2454, Shewanella_sp._NWS_MAG_00001__testmultiplegenomes.RAST.CDS.2009, Shewanella_sp._NWS_MAG_00001__testmultiplegenomes.RAST.CDS.34, Shewanella_sp._NWS_MAG_00001__testmultiplegenomes.RAST.CDS.902, Shewanella_sp._NWS_MAG_00001__testmultiplegenomes.RAST.CDS.35, Shewanella_sp._NWS_MAG_00001__testmultiplegenomes.RAST.CDS.901, Shewanella_sp._NWS_MAG_00001__testmultiplegenomes.RAST.CDS.1053, Shewanella_sp._NWS_MAG_00001__testmultiplegenomes.RAST.CDS.1052, Shewanella_sp._NWS_MAG_00001__testmultiplegenomes.RAST.CDS.2483, Shewanella_sp._NWS_MAG_00001__testmultiplegenomes.RAST.CDS.2756, Shewanella_sp._NWS_MAG_00001__testmultiplegenomes.RAST.CDS.1876, Shewanella_sp._NWS_MAG_00001__testmultiplegenomes.RAST.CDS.2007

Subsystem: Purine metabolism